A KEGG organism pathway
Organism: Listeria monocytogenes ATCC 19117 (serotype 4d) (Prokaryotes > Bacteria > Bacilli > Listeria)
The steps and any description are KEGG's general ones. This genome's genes are matched to them by orthology.

[Reactions]
* 4-Methylcatechol => 2-Hydroxy-5-methyl-cis,cis-muconic semialdehyde. 4-Methylcatechol + Oxygen <=> 2-Hydroxy-5-methyl-cis,cis-muconic semialdehyde (R05295, EC 1.13.11.2). Catalysed by catechol 2,3-dioxygenase: LMOATCC19117_0678.
* 2-Hydroxy-5-methyl-cis,cis-muconate <=> 2-Oxo-5-methyl-cis-muconate (R05389, EC 5.3.2.6). Catalysed by 4-oxalocrotonate tautomerase: LMOATCC19117_2573.
* 2,3-Dihydroxytoluene => 2-Hydroxy-6-keto-2,4-heptadienoate. 2,3-Dihydroxytoluene + Oxygen <=> 2-Hydroxy-6-keto-2,4-heptadienoate (R04089, EC 1.13.11.2). Catalysed by catechol 2,3-dioxygenase: LMOATCC19117_0678.

Name of this pathway: Xylene degradation - Listeria monocytogenes ATCC 19117 (serotype 4d)
KEGG pathway lmoa00622
Class: Metabolism > Xenobiotics biodegradation and metabolism
